One subsystem of The Consensus Genome-Scale Metabolic Model of Yeast (hongzhonglu/digital_cell_course), a genome-scale metabolic model of Saccharomyces cerevisiae S288C: 19 reactions and 11 genes.

1. adenosylmethionine decarboxylase, EC 4.1.1.50
   H+ + S-adenosyl-L-methionine → CO2 + S-adenosylmethioninamine  (cytoplasm)
   Genes: SPE2 [YOL052C]
   Evidence: PMID 3087344
   KEGG R00178; MetaNetX MNXR95455

2. spermine synthase, EC 2.5.1.22
   S-adenosylmethioninamine + spermidine → 5'-S-methyl-5'-thioadenosine + H+ + spermine  (cytoplasm)
   Genes: SPE4 [YLR146C]
   KEGG R02869; MetaNetX MNXR96042

3. poylamine oxidase, EC 1.5.3.17
   H2O + oxygen + spermine → 3-aminopropanal + hydrogen peroxide + spermidine  (cytoplasm)
   Genes: FMS1 [YMR020W]
   Evidence: PMID 12670477
   KEGG R09076; MetaNetX MNXR103059

4. deoxyhypusine synthase, cytosolic/mitochondrial, EC 2.5.1.46
   H2O [cytoplasm] + spermidine [cytoplasm] + ubiquinone-6 [mitochondrion] → 4-aminobutanal [cytoplasm] + trimethylenediamine [cytoplasm] + ubiquinol-6 [mitochondrion]
   Genes: DYS1 [YHR068W]
   MetaNetX MNXR136013

5. spermidine acetyltransferase
   acetyl-CoA + spermidine → CoA + H+ + N(1)-acetylspermidine  (cytoplasm)
   MetaNetX MNXR104491

6. diamine transaminase
   acetyl-CoA + spermine → CoA + H+ + N(1)-acetylspermine  (cytoplasm)
   Genes: PAA1 [YDR071C]
   MetaNetX MNXR97455

7. Aminobutyraldehyde dehydrogenase, EC 1.2.1.5
   4-aminobutanal + H2O + NAD → gamma-aminobutyrate + 2 H+ + NADH  (mitochondrion)
   Genes: ALD4 [YOR374W]
   KEGG R02549; MetaNetX MNXR95191

8. L-erythro-4-hydroxyglutamate:2-oxoglutarate aminotransferase, EC 2.6.1.1
   2-oxoglutarate + erythro-4-hydroxy-L-glutamic acid → 4-hydroxy-2-oxoglutarate + L-glutamate  (cytoplasm)
   Genes: AAT2 [YLR027C]
   KEGG R03266; MetaNetX MNXR97908

9. glutamate 5-kinase, EC 2.7.2.11
   ATP + L-glutamate → ADP + L-gamma-glutamyl phosphate  (cytoplasm)
   Genes: PRO1 [YDR300C]
   KEGG R00239; MetaNetX MNXR100277

10. glutamate-5-semialdehyde dehydrogenase, EC 1.2.1.41
   H+ + L-gamma-glutamyl phosphate + NADPH → L-glutamic 5-semialdehyde + NADP(+) + phosphate  (cytoplasm)
   Genes: PRO2 [YOR323C]
   KEGG R03313; MetaNetX MNXR99896

11. L-glutamate 5-semialdehyde dehydratase
   L-glutamic 5-semialdehyde ⇌ 1-pyrroline-5-carboxylate + H+ + H2O  (cytoplasm)
   KEGG R03314; MetaNetX MNXR99897

12. pyrroline-5-carboxylate reductase, EC 1.5.1.2
   1-pyrroline-5-carboxylate + 2 H+ + NADPH → L-proline + NADP(+)  (cytoplasm)
   Genes: PRO3 [YER023W]
   KEGG R01251; MetaNetX MNXR102302

13. L-erythro-4-hydroxyglutamate:2-oxoglutarate aminotransferase, EC 2.6.1.1
   2-oxoglutarate + erythro-4-hydroxy-L-glutamic acid → 4-hydroxy-2-oxoglutarate + L-glutamate  (peroxisome)
   Genes: AAT2 [YLR027C]
   KEGG R03266; MetaNetX MNXR97908

14. ornithine transaminase, EC 2.6.1.13
   2-oxoglutarate + ornithine → L-glutamate + L-glutamic 5-semialdehyde  (cytoplasm)
   Genes: CAR2 [YLR438W]
   KEGG R00667; MetaNetX MNXR102220

15. L-1-pyrroline-3-hydroxy-5-carboxylate spontaneous conversion to L-4-hydroxyglutamate semialdehyde
   1-pyrroline-3-hydroxy-5-carboxylic acid + H+ + H2O → L-4-hydroxyglutamic semialdehyde  (mitochondrion)

16. R07420
   N-phosphocreatine → phosphate + creatinine  (cytoplasm)
   KEGG R07420; MetaNetX MNXR111061
   Note: added after the Biolog update (PR #149); seed:rxn05129;N-phosphocreatine_P Source

17. ATP:L-arginine Nomega-phosphotransferase, EC 2.7.3.3
   ADP + H+ + N(omega)-phospho-L-arginine ⇌ ATP + L-arginine  (cytoplasm)
   KEGG R00554; MetaNetX MNXR95943
   Note: added after the Biolog update (PR #149); rhea:22940;N(omega)-phospho-L-arginine_P Source

18. L-hydroxyproline reductase (NADP), EC 1.5.1.2
   1-pyrroline-3-hydroxy-5-carboxylic acid + 2 H+ + NADPH → NADP(+) + trans-4-hydroxy-L-proline  (cytoplasm)
   Genes: PRO3 [YER023W]
   KEGG R03293; MetaNetX MNXR100699

19. trans-4-hydroxy-L-proline dehydrogenase, EC 1.5.1.2
   NAD + trans-4-hydroxy-L-proline ⇌ 1-pyrroline-3-hydroxy-5-carboxylic acid + 2 H+ + NADH  (cytoplasm)
   Genes: PRO3 [YER023W]
   KEGG R03291; MetaNetX MNXR100698
   Note: New rxns from databases curation (PR #304)

Genes: SPE2, ALD4, DYS1, PRO1, PRO2, AAT2, PRO3, CAR2, FMS1, SPE4, PAA1

Subsystem: Arginine and proline metabolism